Pathway: Steroid degradation - Geobacillus sp. 12AMOR1
KEGG pathway gea00984
Organism: Geobacillus sp. 12AMOR1 (Prokaryotes > Bacteria > Bacilli > Geobacillus)
The steps and any description are KEGG's general ones. This genome's genes are matched to them by orthology.
Class: Metabolism > Xenobiotics biodegradation and metabolism

Reactions
- 3-[(3aS,4S,5R,7aS)-5-Hydroxy-7a-methyl-1-oxooctahydro-1H-inden-4-yl]-3-oxopropanoyl-CoA => Acetyl-CoA + (3aS,4S,5R,7aS)-5-Hydroxy-7a-methyl-1-oxooctahydro-1H-indene-4-carboxyl-CoA. 3-[(3aS,4S,5R,7aS)-5-Hydroxy-7a-methyl-1-oxooctahydro-1H-inden-4-yl]-3-oxopropanoyl-CoA + CoA <=> (3aS,4S,5R,7aS)-5-Hydroxy-7a-methyl-1-oxooctahydro-1H-indene-4-carboxyl-CoA + Acetyl-CoA (R13479, EC 2.3.1.16). Catalysed by acetyl-CoA acyltransferase: fadA_1 (GARCT_01327), fadA_2 (GARCT_03049).
- 9-Carboxy-6-methyl-3,7-dioxononanoyl-CoA => Acetyl-CoA + 7-Carboxy-4-methyl-5-oxoheptanoyl-CoA. 9-Carboxy-6-methyl-3,7-dioxononanoyl-CoA + CoA <=> 7-Carboxy-4-methyl-5-oxoheptanoyl-CoA + Acetyl-CoA (R13483, EC 2.3.1.16). Catalysed by acetyl-CoA acyltransferase: fadA_1, fadA_2.
- 3,24-Dioxocholest-4-en-26-oyl-CoA => Propanoyl-CoA + 3-Oxochol-4-en-24-oyl-CoA. 3,24-Dioxocholest-4-en-26-oyl-CoA + CoA <=> 3-Oxochol-4-en-24-oyl-CoA + Propanoyl-CoA (R13467, EC 2.3.1.16). Catalysed by acetyl-CoA acyltransferase: fadA_1, fadA_2.
- 3,22-Dioxochol-4-en-24-oyl-CoA => Acetyl-CoA + 3-Oxopregnene-20-carboxyl-CoA. 3,22-Dioxochol-4-en-24-oyl-CoA + CoA <=> 3-Oxopregnene-20-carboxyl-CoA + Acetyl-CoA (R13471, EC 2.3.1.16). Catalysed by acetyl-CoA acyltransferase: fadA_1, fadA_2.
